One subsystem of Path2Models BMID000000142145, a genome-scale metabolic model of Chlamydia trachomatis L2/434/Bu(i): 9 reactions and 9 genes.
The model assigns no subsystems; reactions are grouped by the KEGG pathway of their KEGG reaction, so a group may be only a fragment of its pathway. Arrows are two-way because the pipeline did not curate directions.

reaction | equation | compartment | EC | gene rule | PMID
Phosphoenolpyruvate:UDP-N-acetyl-D-glucosamine 1-carboxyvinyl-transferase | UDP-N-acetyl-alpha-D-glucosamine(2-) + phosphoenolpyruvate ⇌ UDP-N-acetyl-3-O-(1-carboxylatovinyl)-alpha-D-glucosamine + phosphate | intracellular | 2.5.1.7 | MetaCyc_GJU4_482_MONOMER | -
UDP-N-acetylmuramate:NADP+ oxidoreductase | H(+) + UDP-N-acetyl-3-O-(1-carboxylatovinyl)-alpha-D-glucosamine + NADPH ⇌ NADP(+) + UDP-N-acetyl-alpha-D-muramate | intracellular | 1.1.1.158 | MetaCyc_GJU4_885_MONOMER | -
alpha-D-Glucose 6-phosphate ketol-isomerase | beta-D-fructofuranose 6-phosphate(2-) ⇌ alpha-D-glucose 6-phosphate(2-) | intracellular | 5.3.1.9 | MetaCyc_GJU4_399_MONOMER | -
alpha-D-Glucose 1-phosphate 1,6-phosphomutase | alpha-D-glucose 6-phosphate(2-) ⇌ alpha-D-glucose 1-phosphate(2-) | intracellular | 5.4.2.10, 5.4.2.2, 5.4.2.5, 5.4.2.6, 5.4.2.8 | MetaCyc_GJU4_309_MONOMER | -
ATP:alpha-D-glucose-1-phosphate adenylyltransferase | H(+) + ATP + alpha-D-glucose 1-phosphate(2-) ⇌ diphosphate(3-) + ADP-D-glucose | intracellular | 2.7.7.27 | MetaCyc_GJU4_519_MONOMER | -
UTP:N-acetyl-alpha-D-glucosamine-1-phosphate uridylyltransferase | H(+) + diphosphate(3-) + UDP-N-acetyl-alpha-D-glucosamine(2-) ⇌ H(+) + UTP (3-) + N-acetyl-alpha-D-glucosamine 1-phosphate(2-) | intracellular | 2.7.7.23 | MetaCyc_GJU4_756_MONOMER | -
Acetyl-CoA:D-glucosamine-1-phosphate N-acetyltransferase | H(+) + CoA + N-acetyl-alpha-D-glucosamine 1-phosphate(2-) ⇌ acetyl-CoA(4-) + alpha-D-glucosamine 1-phosphate(1-) | intracellular | 2.3.1.157 | MetaCyc_GJU4_662_MONOMER | -
D-Glucosamine 1-phosphate 1,6-phosphomutase | alpha-D-glucosamine 1-phosphate(1-) ⇌ 2-ammonio-2-deoxy-D-glucopyranose 6-phosphate(1-) | intracellular | 5.4.2.10, 5.4.2.2 | MetaCyc_GJU4_868_MONOMER | -
L-glutamine:D-fructose-6-phosphate isomerase (deaminating) | L-glutamine zwitterion + beta-D-fructofuranose 6-phosphate(2-) ⇌ 2-ammonio-2-deoxy-D-glucopyranose 6-phosphate(1-) + L-glutamate | intracellular | 2.6.1.16 | MetaCyc_GJU4_869_MONOMER | -

Genes: MetaCyc_GJU4_519_MONOMER, MetaCyc_GJU4_482_MONOMER, MetaCyc_GJU4_399_MONOMER, MetaCyc_GJU4_309_MONOMER, MetaCyc_GJU4_885_MONOMER, MetaCyc_GJU4_869_MONOMER, MetaCyc_GJU4_868_MONOMER, MetaCyc_GJU4_756_MONOMER, MetaCyc_GJU4_662_MONOMER

Subsystem: Amino sugar and nucleotide sugar metabolism